One subsystem of Path2Models BMID000000140543, a genome-scale metabolic model of Methanobrevibacter smithii (strain PS / ATCC 35061 / DSM 861): 12 reactions and 16 genes.
The model assigns no subsystems; reactions are grouped by the KEGG pathway of their KEGG reaction, so a group may be only a fragment of its pathway. Arrows are two-way because the pipeline did not curate directions.

reaction | equation | compartment | EC | gene rule | PMID
acetyl-CoA:acetoacetyl-CoA C-acetyltransferase (thioester-hydrolysing, carboxymethyl-forming) | H(+) + CoA + (3S)-3-hydroxy-3-methylglutaryl-CoA(5-) <=> acetoacetyl-CoA(4-) + H2O + acetyl-CoA(4-) | intracellular | 2.3.3.10, 4.1.3.5 | MSM_RS07825 [Msm_1561] | -
Acetyl-CoA:acetyl-CoA C-acetyltransferase | CoA + acetoacetyl-CoA(4-) <=> 2 acetyl-CoA(4-) | intracellular | 2.3.1.16, 2.3.1.9 | MSM_RS07830 [Msm_1562] | -
ATP:(R)-mevalonate 5-phosphotransferase | H(+) + (R)-5-phosphonatomevalonate(3-) + ADP <=> ATP + (R)-mevalonate | intracellular | 2.7.1.36 | mvk [Msm_1439] or MetaCyc_GHWZ_1477_MONOMER | -
(R)-Mevalonate:NADP+ oxidoreductase (CoA acylating) | 2 H(+) + (3S)-3-hydroxy-3-methylglutaryl-CoA(5-) + 2 NADPH <=> CoA + (R)-mevalonate + 2 NADP(+) | intracellular | 1.1.1.34 | hmgA [Msm_0227] or MetaCyc_GHWZ_228_MONOMER | -
(R)-Mevalonate:NAD+ oxidoreductase (CoA-acetylating) | 2 H(+) + 2 NADH(2-) + (3S)-3-hydroxy-3-methylglutaryl-CoA(5-) <=> CoA + (R)-mevalonate + 2 NAD(+) | intracellular | 1.1.1.88 | hmgA [Msm_0227] | -
Isopentenyl-diphosphate delta3-delta2-isomerase | Dimethylallyl diphosphate <=> Isopentenyl diphosphate | intracellular | 5.3.3.2 | fni [Msm_1441] or MetaCyc_GHWZ_1479_MONOMER | -
GPPSYN-RXN | Dimethylallyl diphosphate + Isopentenyl diphosphate <=> Geranyl diphosphate + diphosphate(3-) | intracellular | 2.5.1.1, 2.5.1.10, 2.5.1.29 | idsA [Msm_1443] or MetaCyc_GHWZ_966_MONOMER or MetaCyc_GHWZ_1481_MONOMER | -
Geranyl-diphosphate:isopentenyl-diphosphate geranyltrans-transferase | Geranyl diphosphate + Isopentenyl diphosphate <=> diphosphate(3-) + Farnesyl diphosphate | intracellular | 2.5.1.1, 2.5.1.10, 2.5.1.29 | idsA [Msm_1443] or MetaCyc_GHWZ_966_MONOMER | -
trans,trans-Farnesyl-diphosphate:isopentenyl-diphosphate farnesyltranstransferase | Farnesyl diphosphate + Isopentenyl diphosphate <=> diphosphate(3-) + Geranylgeranyl diphosphate | intracellular | 2.5.1.29 | idsA [Msm_1443] | -
geranylgeranyl-diphosphate:isopentenyl-diphosphate cistransferase (adding 7 isopentenyl units) | H(+) + Geranylgeranyl diphosphate + 7 Isopentenyl diphosphate <=> 7 diphosphate(3-) + tritrans,heptacis-undecaprenyl diphosphate | intracellular | 2.5.1.89 | uppS [Msm_0096] | -
CTP: 2-C-Methyl-D-erythritol 4-phosphate cytidylyltransferase | H(+) + diphosphate(3-) + 4-CDP-2-C-methyl-D-erythritol(2-) <=> H(+) + 2-C-methyl-D-erythritol 4-phosphate(2-) + CTP(3-) | intracellular | 2.7.7.60 | MSM_RS01865 [Msm_0377] or MetaCyc_GHWZ_382_MONOMER or MetaCyc_GHWZ_1580_MONOMER | -
(2E,6E)-farnesyl-diphosphate:isopentenyl-diphosphate cistransferase (adding 8 isopentenyl units) | Farnesyl diphosphate + 8 Isopentenyl diphosphate <=> 8 diphosphate(3-) + Undecaprenyl diphosphate | intracellular | 2.5.1.31 | MetaCyc_GHWZ_96_MONOMER | -

Subsystem: Terpenoid backbone biosynthesis